One subsystem of AGORA2 Streptococcus mutans NLML8, a genome-scale metabolic model of Streptococcus mutans NLML8, version 2.01: 25 reactions and 27 genes.

reaction | equation | compartment | EC | gene rule | PMID
4-amino-4-deoxychorismate synthase | chorismate + L-glutamine → 4-amino-4-deoxychorismate + L-glutamate | cytosol | 2.6.1.85 | 857115.3.714_21.peg | -
5-Formyltetrahydrofolate:L-glutamate N-formiminotransferase | 5-formyltetrahydrofolate(2-) + L-glutamate ⇌ H+ + N-Formyl-L-glutamate + 5,6,7,8-Tetrahydrofolate | cytosol | - | fmt [WP_002263042.1] or SMU88_RS08050 | -
Dihydrofolate Reductase | 7,8-Dihydrofolate + H+ + NADPH ⇌ NADP+ + 5,6,7,8-Tetrahydrofolate | cytosol | 1.5.1.3 | 857115.3.1189_12.peg | -
TetrahydrofolateL-glutamate gamma-ligase (ADP-forming) | ATP + L-glutamate + 5,6,7,8-Tetrahydrofolate → ADP + H+ + phosphate + Tetrahydrofolyl-[Glu](2) | cytosol | 6.3.2.17 | 857115.3.111_11_19.peg or 857115.3.385_11_19.peg | -
Formate-Tetrahydrofolate Ligase | ATP + Formate + 5,6,7,8-Tetrahydrofolate → 10-Formyltetrahydrofolate + ADP + phosphate | cytosol | 6.3.2.17 | WP_002300635.1 or SMU88_RS04890 | -
Folylpolyglutamate Synthetase (10Fthf) | 10-Formyltetrahydrofolate + ATP + 4 L-glutamate → 10-formyltetrahydrofolate-[Glu](5) + ADP + 3 H2O + H+ + phosphate | cytosol | 6.3.2.17 | (SMU88_RS07465 or SMU88_RS08780) and (SMU88_RS08780 or SMU88_RS07465) | -
Methenyltetrahydrofolate Cyclohydrolase | H2O + 5,10-Methenyltetrahydrofolate ⇌ 10-Formyltetrahydrofolate + H+ | cytosol | 3.5.4.9 | (SMU88_RS04890 or WP_002300635.1) or (SMU88_RS04170 and SMU88_RS04170) | -
Glutamate formiminotransferase (EC 2.1.2.5) @ Glutamate formyltransferase | 5-Formiminotetrahydrofolate + L-glutamate ⇌ N-Formimidoyl-L-glutamate + H+ + 5,6,7,8-Tetrahydrofolate | cytosol | 2.1.2.5 | SMU88_RS08050 or fmt [WP_002263042.1] | -
Glycine Cleavage System | Glycine + NAD+ + 5,6,7,8-Tetrahydrofolate → CO2 + 5,10-Methylenetetrahydrofolate + NADH + Ammonium | cytosol | 2.1.2.10 | SMU88_RS02175 or WP_002301013.1 | -
methylenetetrahydrofolate reductase NADPH2 | 5-Methyltetrahydrofolate + NADP+ ⇌ 2 H+ + 5,10-Methylenetetrahydrofolate + NADPH | cytosol | 1.5.1.20 | SMU88_RS00425 | -
Methylenetetrahydrofolate Dehydrogenase (NADP) | 5,10-Methylenetetrahydrofolate + NADP+ ⇌ 5,10-Methenyltetrahydrofolate + NADPH | cytosol | 1.5.1.5 | SMU88_RS04170 and SMU88_RS04170 | -
aminomethyltransferase | 5-formyltetrahydrofolate(2-) + H+ ⇌ H2O + 5,10-Methenyltetrahydrofolate | cytosol | - | SMU88_RS02175 or WP_002301013.1 | -
rxn03005 | N2-Formyl-N1-(5-phospho-D-ribosyl)glycinamide + 2 H+ + 5,6,7,8-Tetrahydrofolate ⇌ N1-(5-Phospho-D-ribosyl)glycinamide + H2O + 5,10-Methenyltetrahydrofolate | cytosol | - | WP_002301013.1 or SMU88_RS02175 | -
dihydrofolate synthase | ATP + Dihydropteroate + L-glutamate → ADP + 7,8-Dihydrofolate + H+ + phosphate | cytosol | 6.3.2.12 | 857115.3.111_11_19.peg or 857115.3.385_11_19.peg | -
dihydrofolate reductase | 7,8-Dihydrofolate + NADP+ ⇌ Folate + NADPH | cytosol | 1.5.1.3 | SMU88_RS03510 or I6L88_RS04590 [WP_002262814.1] | -
Meso-diaminopimelate D-dehydrogenase | meso-2,6-Diaminoheptanedioate + H2O + NADP+ ⇌ H+ + L-2-Amino-6-oxopimelate + NADPH + Ammonium | cytosol | 1.4.1.16 | 857115.3.827.peg | -
dihydroneopterin aldolase | Dihydroneopterin → 2-Amino-4-hydroxy-6-hydroxymethyl-7,8-dihydropteridine + glycolaldehyde | cytosol | 4.1.2.25 | 857115.3.108_7.peg | -
dihydropteroate synthase | 2-Amino-4-hydroxy-6-hydroxymethyl-7,8-dihydropteridine + 4-Aminobenzoate → Dihydropteroate + H2O | cytosol | 2.5.1.15 | (WP_002300234.1 or SMU88_RS08790) or WP_002261938.1 | -
2-amino-4-hydroxy-6-hydroxymethyldihydropteridine diphosphokinase | 2-Amino-4-hydroxy-6-hydroxymethyl-7,8-dihydropteridine + ATP → 2-Amino-4-hydroxy-6-hydroxymethyl-7,8-dihydropteridine diphosphate + AMP + H+ | cytosol | 2.7.6.3 | 857115.3.107.peg | -
dihydropteroate synthase | 2-Amino-4-hydroxy-6-hydroxymethyl-7,8-dihydropteridine diphosphate + 4-Aminobenzoate → Dihydropteroate + Diphosphate | cytosol | 2.5.1.15 | 857115.3.109.peg | -
5-Formethyltetrahydrofolate Cyclo-Ligase | 5-formyltetrahydrofolate(2-) + ATP → ADP + 5,10-Methenyltetrahydrofolate + phosphate | cytosol | 6.3.3.2 | (SMU88_RS02200 or I6L88_RS07430 [WP_002277594.1]) or WP_002300475.1 | -
GTP 7, 8-8, 9-Dihydrolase | GTP + H2O → Formamidopyrimidine nucleoside triphosphate | cytosol | 3.5.4.16 | SMU88_RS08785 | -
Formamidopyrimidine Nucleoside Triphosphate 7, 8-8, 9-Dihydrolase | Formamidopyrimidine nucleoside triphosphate + H2O → 2,5-Diaminopyrimidine nucleoside triphosphate + Formate + H+ | cytosol | 3.5.4.16 | SMU88_RS08785 | -
GTP 7, 8-8, 9-Dihydrolase | 2,5-Diaminopyrimidine nucleoside triphosphate → 2,5-Diamino-6-(5-triphosphoryl-3,4-trihydroxy-2-oxopentyl)- amino-4-oxopyrimidine | cytosol | 3.5.4.16 | SMU88_RS08785 | -
2-Amino-4-Hydroxy-6- (Erythro-1, 2, 3-Trihydroxypropyl) Dihydropteridine Triphosphate 7, 8-8, 9-Dihydrolase | 7,8-dihydroneopterin 3-triphosphate(4-) + H2O → 2,5-Diamino-6-(5-triphosphoryl-3,4-trihydroxy-2-oxopentyl)- amino-4-oxopyrimidine | cytosol | 3.5.4.16 | SMU88_RS08785 | -

Genes: fmt, SMU88_RS08050, 857115.3.714_21.peg, 857115.3.827.peg, SMU88_RS03510, I6L88_RS04590, 857115.3.1189_12.peg, 857115.3.111_11_19.peg, 857115.3.385_11_19.peg, 857115.3.108_7.peg, WP_002300234.1, SMU88_RS08790, WP_002261938.1, 857115.3.109.peg, SMU88_RS02175, WP_002301013.1, SMU88_RS07465, SMU88_RS08780, SMU88_RS02200, I6L88_RS07430, WP_002300475.1, WP_002300635.1, SMU88_RS04890, 857115.3.107.peg, SMU88_RS00425, SMU88_RS04170, SMU88_RS08785

Subsystem: Folate metabolism